Metabolic pathways - Burkholderia glumae BGR1 (part 10 of 10)
KEGG pathway bgl01100
Organism: Burkholderia glumae BGR1 (Prokaryotes > Bacteria > Betaproteobacteria > Burkholderia)
Genes are placed on KEGG's reference pathway by orthology. The organism may not use every step.

Further reactions:
Imidazole-4-acetaldehyde <=> Imidazole-4-acetate. Imidazole-4-acetaldehyde + NAD+ + H2O <=> Imidazole-4-acetate + NADH + H+ (R04065, EC 1.2.1.3). Catalysed by aldehyde dehydrogenase (NAD+): bglu_1g27880, bglu_2g09460, bglu_2g10450, bglu_2g18960.
Nicotinamide-beta-riboside <=> Nicotinamide D-ribonucleotide. Nicotinamide D-ribonucleotide + H2O <=> Nicotinamide-beta-riboside + Orthophosphate (R02323, EC 3.1.3.5). Catalysed by 5'/3'-nucleotidase: bglu_1g14390.
Nicotinamide D-ribonucleotide <=> NAD+. ATP + Nicotinamide D-ribonucleotide <=> Diphosphate + NAD+ (R00137, EC 2.7.7.18). Catalysed by nicotinate-nucleotide adenylyltransferase: bglu_1g26380.
Nicotinamide D-ribonucleotide <=> Nicotinate D-ribonucleotide. Nicotinamide D-ribonucleotide + H2O <=> Nicotinate D-ribonucleotide + Ammonia (R02322, EC 3.5.1.42). Catalysed by nicotinamide-nucleotide amidase: bglu_1g05260, bglu_2g05420.
L-Rhamnonate <=> 2-Dehydro-3-deoxy-L-rhamnonate. L-Rhamnonate <=> 2-Dehydro-3-deoxy-L-rhamnonate + H2O (R03774, EC 4.2.1.90). Catalysed by L-rhamnonate dehydratase: bglu_2g19700.
2,4-Diketo-3-deoxy-L-fuconate <=> (S)-Lactate. 2,4-Diketo-3-deoxy-L-fuconate + H2O <=> (S)-Lactate + Pyruvate (R10691, EC 3.7.1.26). Catalysed by 2,4-didehydro-3-deoxy-L-rhamnonate hydrolase: bglu_2g15470.
Deoxycytidine <=> Deoxyuridine. Deoxycytidine + H2O <=> Deoxyuridine + Ammonia (R02485, EC 3.5.4.5). Catalysed by cytidine deaminase: bglu_2g17240.
Deoxyuridine <=> dUMP. dUMP + H2O <=> Deoxyuridine + Orthophosphate (R02102, EC 3.1.3.5). Catalysed by 5'/3'-nucleotidase: bglu_1g14390.
(R)-Lactaldehyde <=> Methylglyoxal. (R)-Lactaldehyde + NAD+ <=> Methylglyoxal + NADH + H+ (R02527, EC 1.1.1.79). Catalysed by glyoxylate/hydroxypyruvate reductase: bglu_1g32580, bglu_2g10310.
(R)-S-Lactoylglutathione <=> Methylglyoxal. (R)-S-Lactoylglutathione <=> Glutathione + Methylglyoxal (R02530, EC 4.4.1.5). Catalysed by lactoylglutathione lyase: bglu_1g30580, bglu_2p0640.
beta-D-Fructose 6-phosphate <=> alpha-D-Glucose 6-phosphate. alpha-D-Glucose 6-phosphate <=> beta-D-Fructose 6-phosphate (R02740, EC 5.3.1.9). Catalysed by glucose-6-phosphate isomerase: bglu_1g13590.
2-Deoxy-D-ribose 5-phosphate <=> Deoxyribose. 2-Deoxy-D-ribose 5-phosphate + ADP <=> Deoxyribose + ATP (R02750, EC 2.7.1.15). Catalysed by ribokinase: bglu_1g18640, bglu_2g08900.
3-Oxoacyl-[acyl-carrier protein] <=> (3R)-3-Hydroxyacyl-[acyl-carrier protein]. (3R)-3-Hydroxyacyl-[acyl-carrier protein] + NADP+ <=> 3-Oxoacyl-[acyl-carrier protein] + NADPH + H+ (R02767, EC 1.1.1.100). Catalysed by 3-oxoacyl-[acyl-carrier protein] reductase: bglu_1g09530, bglu_1g14800, bglu_1g16750, bglu_1g26330, bglu_1g27890, bglu_2g00890.
(3R)-3-Hydroxyacyl-[acyl-carrier protein] <=> trans-2,3-Dehydroacyl-[acyl-carrier protein]. (3R)-3-Hydroxyacyl-[acyl-carrier protein] <=> trans-2,3-Dehydroacyl-[acyl-carrier protein] + H2O (R10208, EC 4.2.1.59). Catalysed by 3-hydroxyacyl-[acyl-carrier-protein] dehydratase: bglu_1g12840, bglu_1g16770, bglu_2g07890.
UDP-N-acetylmuramoyl-L-alanine <=> UDP-N-acetylmuramoyl-L-alanyl-D-glutamate. ATP + UDP-N-acetylmuramoyl-L-alanine + D-Glutamate <=> ADP + Orthophosphate + UDP-N-acetylmuramoyl-L-alanyl-D-glutamate (R02783, EC 6.3.2.9). Catalysed by UDP-N-acetylmuramoylalanine--D-glutamate ligase: bglu_1g04600.
UDP-N-acetylmuramoyl-L-alanyl-gamma-D-glutamyl-L-lysine <=> UDPMurNAc(oyl-L-Ala-D-gamma-Glu-L-Lys-D-Ala-D-Ala). ATP + UDP-N-acetylmuramoyl-L-alanyl-gamma-D-glutamyl-L-lysine + D-Alanyl-D-alanine <=> ADP + Orthophosphate + UDPMurNAc(oyl-L-Ala-D-gamma-Glu-L-Lys-D-Ala-D-Ala) (R04573, EC 6.3.2.10). Catalysed by UDP-N-acetylmuramoyl-tripeptide--D-alanyl-D-alanine ligase: bglu_1g04580.
UDPMurNAc(oyl-L-Ala-D-gamma-Glu-L-Lys-D-Ala-D-Ala) <=> MurAc(oyl-L-Ala-D-gamma-Glu-L-Lys-D-Ala-D-Ala)-diphospho-undecaprenol. UDPMurNAc(oyl-L-Ala-D-gamma-Glu-L-Lys-D-Ala-D-Ala) + di-trans,poly-cis-Undecaprenyl phosphate <=> UMP + MurAc(oyl-L-Ala-D-gamma-Glu-L-Lys-D-Ala-D-Ala)-diphospho-undecaprenol (R05629, EC 2.7.8.13). Catalysed by phospho-N-acetylmuramoyl-pentapeptide-transferase: bglu_1g04590.
MurAc(oyl-L-Ala-D-gamma-Glu-L-Lys-D-Ala-D-Ala)-diphospho-undecaprenol <=> Undecaprenyl-diphospho-N-acetylmuramoyl-(N-acetylglucosamine)-L-alanyl-gamma-D-glutamyl-L-lysyl-D-alanyl-D-alanine. MurAc(oyl-L-Ala-D-gamma-Glu-L-Lys-D-Ala-D-Ala)-diphospho-undecaprenol + UDP-N-acetyl-alpha-D-glucosamine <=> Undecaprenyl-diphospho-N-acetylmuramoyl-(N-acetylglucosamine)-L-alanyl-gamma-D-glutamyl-L-lysyl-D-alanyl-D-alanine + UDP (R05662, EC 2.4.1.227). Catalysed by UDP-N-acetylglucosamine--N-acetylmuramyl-(pentapeptide) pyrophosphoryl-undecaprenol N-acetylglucosamine transferase: bglu_1g04620.
XTP <=> Xanthosine 5'-phosphate. XTP + H2O <=> Xanthosine 5'-phosphate + Diphosphate (R02720, EC 3.6.1.66). Catalysed by XTP/dITP diphosphohydrolase: bglu_1g08270.
Pantetheine <=> Pantetheine 4'-phosphate. ATP + Pantetheine <=> ADP + Pantetheine 4'-phosphate (R02971, EC 2.7.1.33). Catalysed by type III pantothenate kinase: bglu_1g32180.
3-Mercaptolactate <=> Mercaptopyruvate. 3-Mercaptolactate + NAD+ <=> Mercaptopyruvate + NADH + H+ (R03104, EC 1.1.1.27). Catalysed by L-lactate dehydrogenase: bglu_2g19240.
UDP-N-acetylmuramoyl-L-alanine <=> UDP-N-acetylmuramate. ATP + UDP-N-acetylmuramate + L-Alanine <=> ADP + Orthophosphate + UDP-N-acetylmuramoyl-L-alanine (R03193, EC 6.3.2.8). Catalysed by UDP-N-acetylmuramate--alanine ligase: bglu_1g04630.
4-Trimethylammoniobutanal <=> 4-Trimethylammoniobutanoate. 4-Trimethylammoniobutanal + NAD+ + H2O <=> 4-Trimethylammoniobutanoate + NADH + H+ (R03283, EC 1.2.1.3). Catalysed by aldehyde dehydrogenase (NAD+): bglu_1g27880, bglu_2g09460, bglu_2g10450, bglu_2g18960.
4-Trimethylammoniobutanoate <=> Carnitine. 4-Trimethylammoniobutanoate + 2-Oxoglutarate + Oxygen <=> Carnitine + Succinate + CO2 (R02397, EC 1.14.11.1). Catalysed by gamma-butyrobetaine dioxygenase: bglu_2g17560.
3-Hydroxyphenylacetate <=> 3,4-Dihydroxyphenylacetate. 3-Hydroxyphenylacetate + Oxygen + NADH + H+ <=> 3,4-Dihydroxyphenylacetate + NAD+ + H2O (R03299, EC 1.14.14.9). Catalysed by flavin reductase (NADH): bglu_2g00870, bglu_2g17480.
2-Carboxy-2,5-dihydro-5-oxofuran-2-acetate <=> 3-Carboxy-cis,cis-muconate (R03307, EC 5.5.1.2). Catalysed by 3-carboxy-cis,cis-muconate cycloisomerase: bglu_2g00640.
3-Carboxy-cis,cis-muconate <=> 3,4-Dihydroxybenzoate. 3,4-Dihydroxybenzoate + Oxygen <=> 3-Carboxy-cis,cis-muconate (R01631, EC 1.13.11.3). Catalysed by protocatechuate 3,4-dioxygenase, alpha subunit: bglu_2g12070; protocatechuate 3,4-dioxygenase, beta subunit: bglu_2g12060.
2-Carboxy-2,5-dihydro-5-oxofuran-2-acetate <=> 2-Oxo-2,3-dihydrofuran-5-acetate. 2-Carboxy-2,5-dihydro-5-oxofuran-2-acetate <=> 2-Oxo-2,3-dihydrofuran-5-acetate + CO2 (R03470, EC 4.1.1.44). Catalysed by 4-carboxymuconolactone decarboxylase: bglu_2g00660, bglu_2g12110, bglu_2g12840, bglu_2g22680.
3'-AMP <=> Adenosine. 3'-AMP + H2O <=> Adenosine + Orthophosphate (R01562, EC 3.1.3.6). Catalysed by 5'/3'-nucleotidase: bglu_1g14390.
3'-UMP <=> Uridine. 3'-UMP + H2O <=> Uridine + Orthophosphate (R01877, EC 3.1.3.6). Catalysed by 5'/3'-nucleotidase: bglu_1g14390.
Cyanate <=> Carbamate. Cyanate + H+ + HCO3- <=> CO2 + Carbamate (R03546, EC 4.2.1.104). Catalysed by cyanate lyase: bglu_2g09670.
Carbamate <=> Carbamoyl phosphate. ATP + Carbamate <=> ADP + Carbamoyl phosphate (R01395, EC 6.3.5.5). Catalysed by carbamoyl-phosphate synthase large subunit: bglu_1g11370; carbamoyl-phosphate synthase small subunit: bglu_1g11350.
L-Selenocysteine <=> L-Alanine + Hydrogen selenide. L-Selenocysteine + Reduced acceptor <=> Hydrogen selenide + L-Alanine + Acceptor (R03599, EC 4.4.1.16). Catalysed by cysteine desulfurase / selenocysteine lyase: bglu_1g19140.
Hydrogen selenide <=> Selenophosphoric acid. ATP + Hydrogen selenide + H2O <=> AMP + Selenophosphoric acid + Orthophosphate (R03595, EC 2.7.9.3). Catalysed by selenide, water dikinase: bglu_2g03470.
Selenophosphoric acid <=> L-Selenocysteinyl-tRNA(Sec). L-Seryl-tRNA(Sec) + Selenophosphoric acid <=> L-Selenocysteinyl-tRNA(Sec) + Orthophosphate (R08219, EC 2.9.1.1). Catalysed by L-seryl-tRNA(Ser) seleniumtransferase: bglu_2g08680.
Glutaminyl-tRNA <=> L-Glutamine. ATP + L-Glutamine + tRNA(Gln) <=> AMP + Diphosphate + Glutaminyl-tRNA (R03652, EC 6.1.1.18). Catalysed by glutaminyl-tRNA synthetase: bglu_1g22250.
2-Dehydro-3-deoxy-L-fuconate <=> L-Fuconate. L-Fuconate <=> 2-Dehydro-3-deoxy-L-fuconate + H2O (R03688, EC 4.2.1.68). Catalysed by L-fuconate dehydratase: bglu_1g17990.
Phylloquinone <=> Phylloquinol. Phylloquinone + NADH + H+ <=> Phylloquinol + NAD+ (R03816, EC 1.6.5.2). Catalysed by NAD(P)H dehydrogenase (quinone): bglu_1g21670.
Glutaminyl-tRNA <=> L-Glutamyl-tRNA(Gln). Glutaminyl-tRNA + L-Glutamate + Orthophosphate + ADP <=> L-Glutamyl-tRNA(Gln) + L-Glutamine + ATP + H2O (R03905, EC 6.3.5.7). Catalysed by aspartyl-tRNA(Asn)/glutamyl-tRNA(Gln) amidotransferase subunit A: bglu_1g08510, bglu_1g33920; aspartyl-tRNA(Asn)/glutamyl-tRNA(Gln) amidotransferase subunit B: bglu_1g33910; aspartyl-tRNA(Asn)/glutamyl-tRNA(Gln) amidotransferase subunit C: bglu_1g33930.
3'-CMP <=> Cytidine. 3'-CMP + H2O <=> Cytidine + Orthophosphate (R02370, EC 3.1.3.6). Catalysed by 5'/3'-nucleotidase: bglu_1g14390.
3-Hydroxyisovaleryl-CoA <=> 3-Methylcrotonyl-CoA. 3-Hydroxyisovaleryl-CoA <=> 3-Methylcrotonyl-CoA + H2O (R04137, EC 4.2.1.17). Catalysed by enoyl-CoA hydratase: bglu_1g04500.
2-Aminoethylphosphonate <=> Phosphonoacetaldehyde. 2-Aminoethylphosphonate + Pyruvate <=> Phosphonoacetaldehyde + L-Alanine (R04152, EC 2.6.1.37). Catalysed by 2-aminoethylphosphonate-pyruvate transaminase: bglu_2g03890, bglu_2g13480.
alpha-D-Galactosyl-(1->4)-beta-D-galactosyl-(1->4)-beta-D-glucosyl-(1<->1)-ceramide <=> Lactosylceramide. alpha-D-Galactosyl-(1->4)-beta-D-galactosyl-(1->4)-beta-D-glucosyl-(1<->1)-ceramide + H2O <=> D-Galactose + Lactosylceramide (R03618, EC 3.2.1.22). Catalysed by alpha-galactosidase: bglu_2g20960.
(2S,3S)-3-Hydroxy-2-methylbutanoyl-CoA <=> 2-Methylbut-2-enoyl-CoA. (2S,3S)-3-Hydroxy-2-methylbutanoyl-CoA <=> 2-Methylbut-2-enoyl-CoA + H2O (R04204, EC 4.2.1.17). Catalysed by enoyl-CoA hydratase: bglu_1g04500.
2-Methylbut-2-enoyl-CoA <=> (S)-2-Methylbutanoyl-CoA. (S)-2-Methylbutanoyl-CoA + Acceptor <=> 2-Methylbut-2-enoyl-CoA + Reduced acceptor (R03172, EC 1.3.8.7). Catalysed by acyl-CoA dehydrogenase: bglu_1g16740, bglu_1g25730, bglu_2g16800.
O-1-Alk-1-enyl-2-acyl-sn-glycero-3-phosphoethanolamine <=> 1-Alkenyl-2-acylglycerol. O-1-Alk-1-enyl-2-acyl-sn-glycero-3-phosphoethanolamine + H2O <=> 1-Alkenyl-2-acylglycerol + Ethanolamine phosphate (R07381, EC 3.1.4.3). Catalysed by phospholipase C: bglu_1g09960, bglu_1g18300, bglu_2g01090, bglu_2g09650, bglu_2g10230, bglu_2g12540, bglu_2g19970, bglu_2g20900.
4-Carboxy-4-hydroxy-2-oxoadipate <=> (1E)-4-Oxobut-1-ene-1,2,4-tricarboxylate. 4-Carboxy-4-hydroxy-2-oxoadipate <=> (1E)-4-Oxobut-1-ene-1,2,4-tricarboxylate + H2O (R04478, EC 4.2.1.83). Catalysed by 4-oxalomesaconate hydratase: bglu_2g05750.
3-(3-Hydroxyphenyl)propanoic acid <=> 3-(2,3-Dihydroxyphenyl)propanoate. 3-(3-Hydroxyphenyl)propanoic acid + Oxygen + NADH + H+ <=> 3-(2,3-Dihydroxyphenyl)propanoate + H2O + NAD+ (R06786, EC 1.14.13.127). Catalysed by 3-(3-hydroxy-phenyl)propionate hydroxylase: bglu_2g00750.
Phenylpropanoate <=> cis-3-(Carboxy-ethyl)-3,5-cyclo-hexadiene-1,2-diol. Phenylpropanoate + Oxygen + NADH + H+ <=> cis-3-(Carboxy-ethyl)-3,5-cyclo-hexadiene-1,2-diol + NAD+ (R06782, EC 1.14.12.19). Catalysed by 3-phenylpropionate/trans-cinnamate dioxygenase ferredoxin reductase component: bglu_2g18570.
5-Hydroxyindoleacetaldehyde <=> 5-Hydroxyindoleacetate. 5-Hydroxyindoleacetaldehyde + NAD+ + H2O <=> 5-Hydroxyindoleacetate + H+ + NADH (R04903, EC 1.2.1.3). Catalysed by aldehyde dehydrogenase (NAD+): bglu_1g27880, bglu_2g09460, bglu_2g10450, bglu_2g18960.
L-Selenocystathionine <=> Selenohomocysteine. L-Selenocystathionine + H2O <=> Selenohomocysteine + Ammonia + Pyruvate (R04941, EC 4.4.1.13). Catalysed by cysteine-S-conjugate beta-lyase: bglu_1g15950, bglu_2g19740.
Selenohomocysteine <=> L-Selenomethionine. Selenohomocysteine + 5-Methyltetrahydropteroyltri-L-glutamate <=> L-Selenomethionine + Tetrahydropteroyltri-L-glutamate (R09365, EC 2.1.1.13, 2.1.1.14). Catalysed by 5-methyltetrahydrofolate--homocysteine methyltransferase: bglu_1g32280, bglu_1g32290; 5-methyltetrahydropteroyltriglutamate--homocysteine methyltransferase: bglu_1g08430, bglu_2g04930.
L-Selenomethionine <=> Methaneselenol. L-Selenomethionine + H2O <=> Methaneselenol + Ammonia + 2-Oxobutanoate (R04770, EC 4.4.1.11). Catalysed by methionine-gamma-lyase: bglu_2g19560.
L-Selenomethionine <=> Selenomethionyl-tRNA(Met). ATP + L-Selenomethionine + tRNA(Met) <=> AMP + Diphosphate + Selenomethionyl-tRNA(Met) (R04773, EC 6.1.1.10). Catalysed by methionyl-tRNA synthetase: bglu_1g28030.
Guanosine 3'-phosphate <=> Guanosine. Guanosine 3'-phosphate + H2O <=> Guanosine + Orthophosphate (R02148, EC 3.1.3.6). Catalysed by 5'/3'-nucleotidase: bglu_1g14390.
trans-3-Chloroacrylic acid <=> trans-3-Chloroallyl aldehyde. trans-3-Chloroallyl aldehyde + H2O <=> trans-3-Chloroacrylic acid + 2 H+ (R05237, EC 1.2.1.3). Catalysed by aldehyde dehydrogenase (NAD+): bglu_1g27880, bglu_2g09460, bglu_2g10450, bglu_2g18960.
trans-3-Chloroallyl aldehyde <=> trans-3-Chloro-2-propene-1-ol. trans-3-Chloro-2-propene-1-ol + NAD+ <=> trans-3-Chloroallyl aldehyde + NADH + H+ (R05233, EC 1.1.1.1). Catalysed by S-(hydroxymethyl)glutathione dehydrogenase / alcohol dehydrogenase: bglu_1g29580; alcohol dehydrogenase, propanol-preferring: bglu_2g14520, bglu_2g20380, bglu_2g20480; alcohol dehydrogenase: bglu_2g07050.
cis-3-Chloroacrylic acid <=> cis-3-Chloroallyl aldehyde. cis-3-Chloroallyl aldehyde + H2O <=> cis-3-Chloroacrylic acid + 2 H+ (R05238, EC 1.2.1.3). Catalysed by aldehyde dehydrogenase (NAD+): bglu_1g27880, bglu_2g09460, bglu_2g10450, bglu_2g18960.
cis-3-Chloroallyl aldehyde <=> cis-3-Chloro-2-propene-1-ol. cis-3-Chloro-2-propene-1-ol + NAD+ <=> cis-3-Chloroallyl aldehyde + NADH + H+ (R05234, EC 1.1.1.1). Catalysed by S-(hydroxymethyl)glutathione dehydrogenase / alcohol dehydrogenase: bglu_1g29580; alcohol dehydrogenase, propanol-preferring: bglu_2g14520, bglu_2g20380, bglu_2g20480; alcohol dehydrogenase: bglu_2g07050.
Chloroacetic acid <=> Chloroacetaldehyde. Chloroacetaldehyde + NAD+ + H2O <=> Chloroacetic acid + NADH + H+ (R05286, EC 1.2.1.3). Catalysed by aldehyde dehydrogenase (NAD+): bglu_1g27880, bglu_2g09460, bglu_2g10450, bglu_2g18960.
Chloroacetic acid <=> Glycolate. Chloroacetic acid + H2O <=> Glycolate + Hydrochloric acid (R05287, EC 3.8.1.2, 3.8.1.3). Catalysed by 2-haloacid dehalogenase: bglu_1g12400, bglu_2g10340, bglu_2p0930; haloacetate dehalogenase: bglu_1g32620.
Fluorene <=> Fluoren-9-ol. Fluorene + Oxygen + NADH + H+ <=> Fluoren-9-ol + NAD+ + H2O (R05422, EC 1.14.12.12, 1.14.12.-). Catalysed by naphthalene 1,2-dioxygenase ferredoxin component: bglu_2g20100.
cis-2-Chloro-4-carboxymethylenebut-2-en-1,4-olide <=> 2-Chloromaleylacetate. cis-2-Chloro-4-carboxymethylenebut-2-en-1,4-olide + H2O <=> 2-Chloromaleylacetate (R05511, EC 3.1.1.45). Catalysed by carboxymethylenebutenolidase: bglu_2g15990.
4-Chlorocatechol <=> 5-Chloro-2-hydroxymuconic semialdehyde. 4-Chlorocatechol + Oxygen <=> 5-Chloro-2-hydroxymuconic semialdehyde (R05406, EC 1.13.11.2). Catalysed by catechol 2,3-dioxygenase: bglu_2g00720.
D-Arabitol <=> D-Xylulose. D-Arabitol + NAD+ <=> D-Xylulose + NADH + H+ (R05604, EC 1.1.1.11). Catalysed by D-arabinitol 4-dehydrogenase: bglu_1g29420.
D-Galactarate <=> 5-Dehydro-4-deoxy-D-glucarate. D-Galactarate <=> 5-Dehydro-4-deoxy-D-glucarate + H2O (R05608, EC 4.2.1.42). Catalysed by galactarate dehydratase: bglu_2g03740.
Cobalt-precorrin 3 <=> Cobalt-precorrin 4. Cobalt-precorrin 3 + S-Adenosyl-L-methionine <=> Cobalt-precorrin 4 + S-Adenosyl-L-homocysteine (R05809, EC 2.1.1.131). Catalysed by cobalt-precorrin 5A hydrolase / cobalt-factor III methyltransferase / precorrin-3B C17-methyltransferase: bglu_1g18460.
L-Allothreonine <=> Glycine. L-Allothreonine <=> Glycine + Acetaldehyde (R06171, EC 4.1.2.48). Catalysed by threonine aldolase: bglu_2g08310, bglu_2g21450.
(R,R)-Tartaric acid <=> 2-Hydroxy-3-oxosuccinate. (R,R)-Tartaric acid + NAD+ <=> 2-Hydroxy-3-oxosuccinate + NADH + H+ (R06180, EC 1.1.1.93). Catalysed by tartrate dehydrogenase/decarboxylase / D-malate dehydrogenase: bglu_2g00150.
Anthracene <=> Anthracene-cis-1,2-dihydrodiol. Anthracene + Oxygen + NADH + H+ <=> Anthracene-cis-1,2-dihydrodiol + NAD+ (R07704, EC 1.14.12.12). Catalysed by naphthalene 1,2-dioxygenase ferredoxin component: bglu_2g20100.
4-Fluorocatechol <=> 3-Fluoro-cis,cis-muconate. 4-Fluorocatechol + Oxygen <=> 3-Fluoro-cis,cis-muconate (R08115, EC 1.13.11.1). Catalysed by catechol 1,2-dioxygenase: bglu_2g07160.
3-Fluoro-cis,cis-muconate <=> 4-Fluoromuconolactone (R08116, EC 5.5.1.1). Catalysed by muconate cycloisomerase: bglu_2g07140.
4-Fluoromuconolactone <=> 2-Maleylacetate. 4-Fluoromuconolactone + H2O <=> 2-Maleylacetate + Hydrofluoric acid (R08121, EC 3.1.1.45). Catalysed by carboxymethylenebutenolidase: bglu_2g15990.
FADH2 <=> FAD. FADH2 + NAD+ <=> FAD + NADH + H+ (R09748, EC 1.5.1.36). Catalysed by flavin reductase (NADH): bglu_2g00870, bglu_2g17480.
Reduced riboflavin <=> Riboflavin. Reduced riboflavin + NAD+ <=> Riboflavin + NADH + H+ (R09750, EC 1.5.1.36). Catalysed by flavin reductase (NADH): bglu_2g00870, bglu_2g17480.
1D-chiro-Inositol <=> 1-Keto-D-chiro-inositol. 1D-chiro-Inositol + NAD+ <=> 1-Keto-D-chiro-inositol + NADH + H+ (R09951, EC 1.1.1.369). Catalysed by myo-inositol 2-dehydrogenase / D-chiro-inositol 1-dehydrogenase: bglu_1g21980, bglu_1g21990.
scyllo-Inositol <=> 2,4,6/3,5-Pentahydroxycyclohexanone. scyllo-Inositol + NADP+ <=> 2,4,6/3,5-Pentahydroxycyclohexanone + NADPH + H+ (R09954, EC 1.1.1.-). Catalysed by scyllo-inositol 2-dehydrogenase (NADP+): bglu_1g19570.
Linamarin <=> Acetone cyanohydrin. Linamarin + H2O <=> Acetone cyanohydrin + beta-D-Glucose (R10040, EC 3.2.1.21). Catalysed by beta-glucosidase: bglu_2g19200.
2-Dehydro-3-deoxy-L-fuconate <=> 2,4-Diketo-3-deoxy-L-fuconate. 2-Dehydro-3-deoxy-L-fuconate + NAD+ <=> 2,4-Diketo-3-deoxy-L-fuconate + NADH + H+ (R10690, EC 1.1.1.434). Catalysed by 2-dehydro-3-deoxy-L-fuconate 4-dehydrogenase: bglu_2g15460.
Propan-2-ol <=> Acetone. Propan-2-ol + NAD+ <=> Acetone + NADH + H+ (R10703, EC 1.1.1.-). Catalysed by alcohol dehydrogenase: bglu_2g07530.
L-Allothreonine <=> L-2-Amino-3-oxobutanoic acid. L-Allothreonine + NADP+ <=> L-2-Amino-3-oxobutanoic acid + NADPH + H+ (R10851, EC 1.1.1.381). Catalysed by 3-hydroxy acid dehydrogenase / malonic semialdehyde reductase: bglu_1g06760.
(S)-2-Aminobutanoate <=> 2-Oxobutanoate. (S)-2-Aminobutanoate + 2-Oxoglutarate <=> 2-Oxobutanoate + L-Glutamate (R10991, EC 2.6.1.42). Catalysed by branched-chain amino acid aminotransferase: bglu_1g21390, bglu_2g02740, bglu_2g03260, bglu_2g05740.
(S)-2-Aminobutanoate <=> gamma-L-Glutamyl-L-2-aminobutyrate. ATP + L-Glutamate + (S)-2-Aminobutanoate <=> ADP + Orthophosphate + gamma-L-Glutamyl-L-2-aminobutyrate (R10993, EC 6.3.2.2). Catalysed by glutamate---cysteine ligase: bglu_1g31860, bglu_1g34180, bglu_2g19720.
gamma-L-Glutamyl-L-2-aminobutyrate <=> Ophthalmate. ATP + gamma-L-Glutamyl-L-2-aminobutyrate + Glycine <=> ADP + Orthophosphate + Ophthalmate (R10994, EC 6.3.2.3). Catalysed by glutathione synthase: bglu_1g31850.
H. pylori KDO2-lipid IVA <=> Stearoyl-KDO2-lipid IVA. Octadecanoyl-[acyl-carrier protein] + H. pylori KDO2-lipid IVA <=> Stearoyl-KDO2-lipid IVA + Acyl-carrier protein (R12193, EC 2.3.1.-). Catalysed by Kdo2-lipid IVA lauroyltransferase/acyltransferase: bglu_1g33690.
Acyl-[acyl-carrier protein] <=> Acyl phosphate. Acyl-[acyl-carrier protein] + Orthophosphate <=> Acyl phosphate + Acyl-carrier protein (R12240, EC 2.3.1.274). Catalysed by phosphate acyltransferase: bglu_1g09500.
Daidzin <=> Daidzein. Daidzin + H2O <=> Daidzein + beta-D-Glucose (R13051, EC 3.2.1.21). Catalysed by beta-glucosidase: bglu_2g19200.
beta-L-Fucopyranose <=> L-Fucono-1,5-lactone. beta-L-Fucopyranose + NADP+ <=> L-Fucono-1,5-lactone + NADPH + H+ (R13105, EC 1.1.1.435). Catalysed by L-fucose dehydrogenase: bglu_1g17980.
Acyl-[acyl-carrier protein] + Malonyl-[acyl-carrier protein] <=> 3-Oxoacyl-[acyl-carrier protein] + CO2 + Acyl-carrier protein (R02768, EC 2.3.1.179, 2.3.1.41). Catalysed by 3-oxoacyl-[acyl-carrier-protein] synthase I: bglu_1g23310; 3-oxoacyl-[acyl-carrier-protein] synthase II: bglu_1g09550, bglu_1g16690, bglu_1g16700, bglu_1g22950, bglu_2g07930.

Other genes on the map:
bglu_1g03470: Ubiquinol-cytochrome c reductase [K00411; EC 7.1.1.8]
bglu_1g03480: Cytochrome b/b6 [K00412]
bglu_1g03490: Cytochrome c1 [K00413]
bglu_1g28730: Fatty acid desaturase family protein [K00507; EC 1.14.19.1]
bglu_1g00710: F0F1 ATP synthase subunit A [K02108]
bglu_1g00730: F0F1 ATP synthase subunit B [K02109]
bglu_1g00720: F0F1 ATP synthase subunit C [K02110]
bglu_1g00750: F0F1 ATP synthase subunit alpha [K02111; EC 7.1.2.2, 7.2.2.1]
bglu_1g00770: F0F1 ATP synthase subunit beta [K02112; EC 7.1.2.2, 7.2.2.1]
bglu_1g00740: F0F1 ATP synthase subunit D [K02113]
bglu_1g00780: F0F1 ATP synthase subunit epsilon [K02114]
bglu_1g00760: F0F1 ATP synthase subunit gamma [K02115]
bglu_1g31660: Cytochrome c oxidase assembly protein CtaG/Cox11 [K02258]
bglu_1g31680: Heme/copper-type cytochrome/quinol oxidase subunit 1 [K02274; EC 7.1.1.9]
bglu_1g14890: Cytochrome c, monohaem [K02275; EC 7.1.1.9]
bglu_1g31690: Cytochrome c oxidase subunit II [K02275; EC 7.1.1.9]
bglu_1g31640: Putative cytochrome c oxidase subunit III [K02276; EC 7.1.1.9]
bglu_2g17100: Cytochrome c oxidase subunit III [K02299]
bglu_2g17090: Ubiquinol oxidase subunit IV [K02300]
bglu_1g07490: Lipopolysaccharide heptosyltransferase I [K02841; EC 2.4.99.23]
bglu_1g29820: Putative ADP-heptose--LPS heptosyltransferase II [K02843; EC 2.4.99.24]
bglu_1g26530: Glycosyl transferase, family 9 [K02849; EC 2.4.99.25]
bglu_1g12340: DMSO-membrane protein [K03533]
bglu_2g01860: cytoplasmic chaperone TorD family protein [K03533]
bglu_1g04560: Penicillin-binding protein [K03587; EC 3.4.16.4]
bglu_2g14710: Penicillin-binding protein [K03587; EC 3.4.16.4]
bglu_1g05150: Monofunctional biosynthetic peptidoglycan transglycosylase [K03814; EC 2.4.99.28]
bglu_2g14550: Vanillate monooxygenase [K03862; EC 1.14.13.82]
bglu_2g14540: Ferredoxin [K03863]
bglu_1g22570: FAD-dependent pyridine nucleotide-disulphide oxidoreductase [K03885; EC 1.6.5.9]
bglu_2g16000: NADH dehydrogenase [K03885; EC 1.6.5.9]
bglu_1g02980: Penicillin-binding protein, 1A family [K05366; EC 2.4.99.28, 3.4.16.4]
bglu_1g13280: Membrane carboxypeptidase/penicillin-binding protein [K05366; EC 2.4.99.28, 3.4.16.4]
bglu_2g22370: Membrane carboxypeptidase/penicillin-binding protein [K05366; EC 2.4.99.28, 3.4.16.4]
bglu_2g12410: Penicillin-binding protein 1C [K05367; EC 2.4.99.28]
bglu_1g33970: Penicillin-binding protein 2 [K05515; EC 3.4.16.4]
bglu_1g32090: D-alanyl-D-alanine carboxypeptidase family protein [K07258; EC 3.4.16.4]
bglu_1g29690: D-alanyl-D-alanine carboxypeptidase/D-alanyl-D-alanine-endopeptidase [K07259; EC 3.4.16.4, 3.4.21.-]
bglu_1g02170: Cytochrome c family protein [K08738]
bglu_1g28270: Cytochrome c, class I [K08738]
bglu_2g20400: class I cytochrome c [K08738]
bglu_1g14880: Cytochrome c oxidase subunit I [K15408; EC 7.1.1.9]
bglu_2g01230: DoxX family protein [K16937; EC 1.8.5.2]
bglu_2g17710: sterol-binding domain-containing protein [K24843]
bglu_1g32700: N-acylglucosamine 2-epimerase family protein [K29027; EC 5.3.1.7]
bglu_1g17970: Hypothetical protein [K29028; EC 5.1.3.29]

Modules complete in this genome:
Valine/isoleucine biosynthesis, pyruvate => valine / 2-oxobutanoate => isoleucine (M00019)
Serine biosynthesis, glycerate-3P => serine (M00020)
Shikimate pathway, phosphoenolpyruvate + erythrose-4P => chorismate (M00022)
Tryptophan biosynthesis, chorismate => tryptophan (M00023)
Phenylalanine biosynthesis, chorismate => phenylpyruvate => phenylalanine (M00024)
Tyrosine biosynthesis, chorismate => HPP => tyrosine (M00025)
Tetrahydrofolate biosynthesis, GTP => THF (M00126)
Histidine biosynthesis, PRPP => histidine (M00026)
Ornithine biosynthesis, glutamate => ornithine (M00028)
De novo purine biosynthesis, PRPP + glutamine => IMP (M00048)
Adenine ribonucleotide biosynthesis, IMP => ADP,ATP (M00049)
Guanine ribonucleotide biosynthesis, IMP => GDP,GTP (M00050)
Pyrimidine ribonucleotide biosynthesis, UMP => UDP/UTP,CDP/CTP (M00052)
Deoxyribonucleotide biosynthesis, ADP/GDP/CDP/UDP => dATP/dGTP/dCTP/dUTP (M00053)
Leucine degradation, leucine => acetoacetate + acetyl-CoA (M00036)
beta-Oxidation, acyl-CoA synthesis (M00086)
CMP-KDO biosynthesis, ribulose-5P => CMP-KDO (M00063)
ADP-LDmanHep biosynthesis, sedoheptulose-7P => ADP-LDmanHep (M00064)
Tyrosine degradation, tyrosine => homogentisate (M00044)
Histidine degradation, histidine => N-formiminoglutamate => glutamate (M00045)
NADH:quinone oxidoreductase, prokaryotes (M00144)
Succinate dehydrogenase, prokaryotes (M00149)
Citrate cycle, first carbon oxidation, oxaloacetate => 2-oxoglutarate (M00010)
Citrate cycle, second carbon oxidation, 2-oxoglutarate => oxaloacetate (M00011)
Glyoxylate cycle (M00012)
Glycolysis, core module involving three-carbon compounds (M00002)
Gluconeogenesis, oxaloacetate => fructose-6P (M00003)
Pentose phosphate pathway (Pentose phosphate cycle) (M00004)
PRPP biosynthesis, ribose-5P => PRPP (M00005)
Pentose phosphate pathway, oxidative phase, glucose-6P => ribulose-5P (M00006)
NAD biosynthesis, aspartate => quinolinate => NAD (M00115)
Ubiquinone biosynthesis, prokaryotes, chorismate (+ polyprenyl-PP) => ubiquinol (M00117)
Glutathione biosynthesis, glutamate => glutathione (M00118)
Pantothenate biosynthesis, valine/L-aspartate => pantothenate (M00119)
Pentose phosphate pathway, non-oxidative phase, fructose-6P => ribose-5P (M00007)
Entner-Doudoroff pathway, glucose-6P => glyceraldehyde-3P + pyruvate (M00008)
Citrate cycle (TCA cycle, Krebs cycle) (M00009)
Proline biosynthesis, glutamate => proline (M00015)
Lysine biosynthesis, succinyl-DAP pathway, aspartate => lysine (M00016)
Threonine biosynthesis, aspartate => homoserine => threonine (M00018)
Coenzyme A biosynthesis, pantothenate => CoA (M00120)
Heme biosynthesis, plants and bacteria, glutamate => heme (M00121)
Cobalamin biosynthesis, cobyrinate a,c-diamide => cobalamin (M00122)
Biotin biosynthesis, pimeloyl-ACP/CoA => biotin (M00123)
Acylglycerol degradation (M00098)
Assimilatory sulfate reduction, sulfate => H2S (M00176)
Cytochrome bc1 complex respiratory unit (M00151)
Cytochrome c oxidase, prokaryotes (M00155)
UDP-Glc biosynthesis, Glc => UDP-Glc (M00549)
Galactonate degradation, De Ley-Doudoroff pathway, galactonate => glycerate-3P (M00552)
Betaine biosynthesis, choline => betaine (M00555)
Glycine cleavage system (M00621)
Cytochrome o ubiquinol oxidase (M00417)
Dissimilatory nitrate reduction, nitrate => ammonia (M00530)
Anthranilate degradation, anthranilate => catechol (M00637)
Catechol ortho-cleavage, catechol => 3-oxoadipate (M00568)
Isoleucine biosynthesis, threonine => 2-oxobutanoate => isoleucine (M00570)
F-type ATPase, prokaryotes and chloroplasts (M00157)
Phosphate acetyltransferase-acetate kinase pathway, acetyl-CoA => acetate (M00579)
Leucine biosynthesis, 2-oxoisovalerate => 2-oxoisocaproate (M00432)
Fatty acid biosynthesis, initiation (M00082)
Fatty acid biosynthesis, elongation (M00083)
CAM (Crassulacean acid metabolism), dark (M00168)
Pyruvate oxidation, pyruvate => acetyl-CoA (M00307)
beta-Oxidation (M00087)
Phosphatidylcholine (PC) biosynthesis, PE => PC (M00091)
Phosphatidylethanolamine (PE) biosynthesis, PA => PS => PE (M00093)
Arginine biosynthesis, ornithine => arginine (M00844)
dTDP-L-Rha biosynthesis, Glc-1P => dTDP-L-Rha (M00793)
Arginine succinyltransferase pathway, arginine => glutamate (M00879)
Lipoic acid biosynthesis, plants and bacteria, octanoyl-ACP => dihydrolipoyl-E2/H (M00881)
Molybdenum cofactor biosynthesis, GTP => molybdenum cofactor (M00880)
Pyrimidine deoxyribonucleotide biosynthesis, UDP => dTTP (M00938)
Betaine degradation, bacteria, betaine => pyruvate (M00975)
Hydroxyproline degradation, trans-4-hydroxy-L-proline => 2-oxoglutarate (M00948)
Proline degradation, proline => glutamate (M00970)
Guanine ribonucleotide degradation, GMP => Urate (M00959)
Cobalamin biosynthesis, aerobic, uroporphyrinogen III => precorrin 2 => cobyrinate a,c-diamide (M00925)
UDP-GlcNAc biosynthesis, prokaryotes, Fru-6P => UDP-GlcNAc (M00909)
Adenine ribonucleotide degradation, AMP => Urate (M00958)
Thiamine salvage pathway, HMP/HET => TMP (M00899)
Ubiquinone biosynthesis, O2-independent, prokaryotes, chorismate (+ polyprenyl-PP) => ubiquinol (M00989)
UDP-MurNAc biosynthesis, Fru-6P => UDP-MurNAc (M00995)
PreQ1 biosynthesis, GTP => 7-Aminomethyl-7-deazaguanine (M00988)
UDP-MurNAc biosynthesis, anhMurNAc => UDP-MurNAc (M00996)
Methylcitrate cycle (M00982)
GDP-Man biosynthesis, Fru-6P => GDP-Man (M01000)
GDP-6-deoxy-Tal biosynthesis, GDP-Man => GDP-6-deoxy-Tal (M01019)

Related pathways:
Glycolysis / Gluconeogenesis; Citrate cycle (TCA cycle); Pentose phosphate pathway; Pentose and glucuronate interconversions; Fructose and mannose metabolism; Galactose metabolism; Ascorbate and aldarate metabolism; Fatty acid biosynthesis; Fatty acid degradation; Mycolic acid biosynthesis; Steroid biosynthesis; Ubiquinone and other terpenoid-quinone biosynthesis; Oxidative phosphorylation; Arginine biosynthesis; Purine metabolism; Pyrimidine metabolism; Alanine, aspartate and glutamate metabolism; Glycine, serine and threonine metabolism; Monobactam biosynthesis; Cysteine and methionine metabolism; Valine, leucine and isoleucine degradation; Valine, leucine and isoleucine biosynthesis; Lysine biosynthesis; Lysine degradation; Penicillin and cephalosporin biosynthesis; Arginine and proline metabolism; Carbapenem biosynthesis; Histidine metabolism; Tyrosine metabolism; Phenylalanine metabolism; Chlorocyclohexane and chlorobenzene degradation; Benzoate degradation; Fluorobenzoate degradation; Tryptophan metabolism; Phenylalanine, tyrosine and tryptophan biosynthesis; Novobiocin biosynthesis; Phenazine biosynthesis; beta-Alanine metabolism; Taurine and hypotaurine metabolism; Phosphonate and phosphinate metabolism; Selenocompound metabolism; Cyanoamino acid metabolism; D-Amino acid metabolism; Glutathione metabolism; Starch and sucrose metabolism; Amino sugar and nucleotide sugar metabolism; Streptomycin biosynthesis; Polyketide sugar unit biosynthesis; Acarbose and validamycin biosynthesis; Lipopolysaccharide biosynthesis; O-Antigen nucleotide sugar biosynthesis; Exopolysaccharide biosynthesis; Peptidoglycan biosynthesis; Teichoic acid biosynthesis; Glycerolipid metabolism; Inositol phosphate metabolism; Glycerophospholipid metabolism; alpha-Linolenic acid metabolism; Sphingolipid metabolism; Pyruvate metabolism; Dioxin degradation; Xylene degradation; Toluene degradation; Polycyclic aromatic hydrocarbon degradation; Chloroalkane and chloroalkene degradation; Naphthalene degradation; Aminobenzoate degradation; Glyoxylate and dicarboxylate metabolism; Propanoate metabolism; Ethylbenzene degradation; Styrene degradation; Butanoate metabolism; C5-Branched dibasic acid metabolism; One carbon pool by folate; Methane metabolism; Carbon fixation by Calvin cycle; Other carbon fixation pathways; Thiamine metabolism; Riboflavin metabolism; Vitamin B6 metabolism; Nicotinate and nicotinamide metabolism; Pantothenate and CoA biosynthesis; Biotin metabolism; Lipoic acid metabolism; Folate biosynthesis; Porphyrin metabolism; Terpenoid backbone biosynthesis; Limonene degradation; Carotenoid biosynthesis; Pinene, camphor and geraniol degradation; Sesquiterpenoid and triterpenoid biosynthesis; Nitrogen metabolism; Sulfur metabolism; Caprolactam degradation; Degradation of flavonoids; Biosynthesis of various alkaloids; Biosynthesis of various antibiotics; Biosynthesis of various plant secondary metabolites; Biosynthesis of unsaturated fatty acids; Biosynthesis of vancomycin group antibiotics
